Phospholipid Biosynthesis CL(17:0cycw7/10:0/17:0cycw7/10:0) (SMP0666695)

Organism: Pseudomonas aeruginosa
Category: Metabolite Pathway / Metabolic
Propagated by homology from SMP0658798

Description:
Phospholipids are membrane components in E. coli. The major phospholipids of E. coli are phosphatidylethanolamine, phosphatidylglycerol and cardiolipin. All phospholipids contain sn-glycerol-3-phosphate esterified with fatty acids at the sn-1 and sn-2 positions. The reaction starts from a glycerone phosphate (dihydroxyacetone phosphate) produced in glycolysis. The glycerone phosphate is transformed to a sn-glycerol 3-phosphate (glycerol 3 phosphate) by NADPH driven glycerol-3-phosphate dehydrogenase. Sn-glycerol 3-phosphate is transformed to a 1-acyl-sn-glycerol 3-phosphate(1-oleyl-2-lyso-phosphatidate , 1-palmitoylglycerol 3-phosphate , 1-stearoyl-sn-glycerol 3-phosphate). This can be achieve by a sn-glycerol-3-phosphate 1-0-acyltransferase that interacts either with a long-chain acyl-CoA or with an acyl-[acp]. The 1-acyl-sn-glycerol 3-phosphate is transformed into a 1,2-diacyl-sn-glycerol 3-phosphate through a 1-acylglycerol-3-phosphate O-acyltransferase. This compound is then converted into a CPD-diacylglycerol through a CTP (phosphatidate cytididyltransferase. CPD-diacylglycerol can be transformed either to a L-1-phosphatidylserine or a L-1-phosphatidylglycerol-phosphate through a phosphatidylserine synthase or a phosphatidylglycerophosphate synthase respectively. The L-1-phosphatidylserine transforms into L-1-phosphatidylethanolamine through a phosphatidylserine decarboxylase, o the other hand L-1-phosphatidylglycerol-phosphate gets transformed into a L-1-phosphatidyl-glycerol through a phosphatidylglycerophosphatase. These 2 products combines produce a cardiolipin and a ethanolamine. The L-1 phosphatidyl-glycerol can also interact with cardiolipin synthase resulting in a glycerol and a cardiolipin.